887899.3 (emmamglass/ProbioticsAndWomensHealth): Drug metabolism - other enzymes
Organism: Mobiluncus holmesii ATCC 35242
5 reactions and 6 genes.
The model file names no subsystems; reactions are grouped by the subsystem or pathway that their identifiers have in BiGG, VMH, KEGG or MetaCyc, so a group may be only a fragment of its pathway.
Identifiers like mcu:HMPREF0573_10369 are KEGG genes, often of other species, which seem to stand in for this genome's matching genes.

1. 6-Methylthiopurine 5'-Monophosphate Ribonucleotide:Diphosphate Phospho-D-Ribosyltransferase (rxn11766_c), EC 2.4.2.8
   6-Methylmercaptopurine + PRPP <-> 6-Methylthioinosine-5'-monophosphate + PPi + H+  (cytosol)
   Genes: mcu:HMPREF0573_10369

2. 6-Thioinosine 5'-Monophosphate:Diphosphate Phospho-D-Ribosyltransferase (rxn11765_c), EC 2.4.2.8
   Mercaptopurine + PRPP <-> 6-Thioinosine 5'-monophosphate + PPi + H+  (cytosol)
   Genes: mcu:HMPREF0573_10369

3. 6-thioinosine 5'-monophosphate:NAD+ oxidoreductase (rxn11768_c), EC 1.1.1.205
   6-Thioinosine 5'-monophosphate + H2O + NAD <-> 6-Thioxanthine 5'-monophosphate + NADH + H+  (cytosol)
   Genes: mcu:HMPREF0573_11530 or mcu:HMPREF0573_11534 or tpie:A7C91_05305 or mett:CIT01_09975

4. 6-Thioxanthine 5'-Monophosphate:L-Glutamine Amido-Ligase (Amp-Forming) (rxn11772_c), EC 6.3.5.2
   H2O + ATP + L-Glutamine + 6-Thioxanthine 5'-monophosphate <-> 6-Thioguanosine monophosphate + PPi + AMP + L-Glutamate + 3 H+  (cytosol)
   Genes: mcu:HMPREF0573_10214

5. 6-Thioguanosine Monophosphate:Diphosphate Phospho-D-Ribosyltransferase (rxn11773_c), EC 2.4.2.8
   Thioguanine + PRPP <-> PPi + H+ + 6-Thioguanosine monophosphate  (cytosol)
   Genes: mcu:HMPREF0573_10369